Starch and sucrose metabolism in Yersinia kristensenii ATCC 33638
Subsystem of AGORA2 Yersinia kristensenii ATCC 33638, a genome-scale metabolic model of Yersinia kristensenii ATCC 33638, version 2.01. It holds 18 reactions and 16 genes.

1. Amylomaltase (maltotriose), EC 2.4.1.25
   Maltose + maltotriose => D-glucose + Maltotetraose  (cytosol)
   Genes: g.2094.peg.3078
   MetaNetX MNXR94163

2. beta-glucosidase (methyl-alpha-D-glucoside), EC 3.2.1.21
   H2O + alpha-Methyl-D-glucoside <=> D-glucose + methanol  (cytosol)
   Genes: g.2094.peg.3350 or g.2094.peg.917 or g.2094.peg.2291
   MetaNetX MNXR94312

3. beta-glucosidase, EC 3.2.1.21
   H2O + beta-Methylglucoside <=> D-glucose + methanol  (cytosol)
   Genes: g.2094.peg.917 or g.2094.peg.2291 or g.2094.peg.3350
   MetaNetX MNXR94313

4. Amylomaltase (maltotetraose), EC 2.4.1.25
   Maltose + Maltotetraose => D-glucose + maltopentaose  (cytosol)
   Genes: g.2094.peg.3078
   MetaNetX MNXR94164

5. Amylomaltase (maltopentaose), EC 2.4.1.25
   Maltose + maltopentaose => D-glucose + Maltohexaose  (cytosol)
   Genes: g.2094.peg.3078
   MetaNetX MNXR94165

6. Amylomaltase (maltohexaose), EC 2.4.1.25
   Maltose + Maltohexaose => D-glucose + maltoheptaose  (cytosol)
   Genes: g.2094.peg.3078
   MetaNetX MNXR94166

7. Maltodextrin phosphorylase (maltoheptaose), EC 2.4.1.1
   maltoheptaose + phosphate <=> D-Glucose 1-phosphate + Maltohexaose  (cytosol)
   Genes: g.2094.peg.3214
   MetaNetX MNXR39736

8. 3 phospho D glyceroyl phosphate alpha D glucose 1 phosphate 6 phosphotransferase
   3-Phospho-D-glyceroyl phosphate + D-Glucose 1-phosphate <=> 3-Phospho-D-glycerate + Alpha-D-Glucose 1,6-bisphosphate  (cytosol)
   Genes: g.2094.peg.2413
   MetaNetX MNXR33785

9. Maltodextrin phosphorylase (maltopentaose), EC 2.4.1.1
   maltopentaose + phosphate <=> D-Glucose 1-phosphate + Maltotetraose  (cytosol)
   Genes: g.2094.peg.3214
   MetaNetX MNXR83380

10. Maltodextrin phosphorylase (maltohexaose), EC 2.4.1.1
   Maltohexaose + phosphate <=> D-Glucose 1-phosphate + maltopentaose  (cytosol)
   Genes: g.2094.peg.3214
   MetaNetX MNXR39735

11. 1,4-beta-D-Glucan glucohydrolase, EC 3.2.1.21
   cellobiose + H2O => 2 D-glucose  (cytosol)
   Genes: g.2094.peg.3350 or g.2094.peg.2291 or g.2094.peg.917
   MetaNetX MNXR6106

12. beta-glucoside kinase, cellobiose kinase
   ATP + cellobiose => 6-Phospho-beta-D-glucosyl-(1,4)-D-glucose + ADP + H+  (cytosol)
   Genes: g.2094.peg.153
   MetaNetX MNXR26477

13. glycogen synthase (ADPGlc), EC 2.4.1.21
   ADP alpha-D-glucoside(2-) => ADP + Glycogen + H+  (cytosol)
   Genes: g.2094.peg.4171
   MetaNetX MNXR80378

14. glycogen phosphorylase
   Glycogen + phosphate => D-Glucose 1-phosphate  (cytosol)
   Genes: ((g.2094.peg.3214)) or ((g.2094.peg.4077))
   MetaNetX MNXR93939

15. Alpha-Glucosidase, EC 3.2.1.20
   H2O + Maltose => 2 D-glucose  (cytosol)
   Genes: ((g.2094.peg.3716)) or ((g.2094.peg.3545))
   KEGG R00028; MetaNetX MNXR101350

16. maltose-6-phosphate hydrolase, EC 3.2.1.122
   H2O + Maltose 6-phosphate => D-Glucose 6-phosphate + D-glucose  (cytosol)
   Genes: g.2094.peg.2314
   MetaNetX MNXR93691

17. trehalose-6-phosphate hydrolase, EC 3.2.1.93
   H2O + alpha,alpha-Trehalose 6-phosphate => D-Glucose 6-phosphate + D-glucose  (cytosol)
   Genes: g.2094.peg.1349 or g.2094.peg.2756
   MetaNetX MNXR93690

18. UDPglucose Pyrophosphohydrolase, EC 3.6.1.45, 3.6.1.8, 3.6.1.9
   H2O + UDPglucose => D-Glucose 1-phosphate + 2 H+ + UMP  (cytosol)
   Genes: g.2094.peg.1326 or g.2094.peg.1795
   KEGG R00287; MetaNetX MNXR105070

Genes: g.2094.peg.3078, g.2094.peg.3350, g.2094.peg.2291, g.2094.peg.917, g.2094.peg.153, g.2094.peg.2413, g.2094.peg.3214, g.2094.peg.4077, g.2094.peg.4171, g.2094.peg.3716, g.2094.peg.3545, g.2094.peg.2314, g.2094.peg.1349, g.2094.peg.2756, g.2094.peg.1326, g.2094.peg.1795